One subsystem of Skeletal Muscle ['T1(81405)'] (ACabbia/tissueModels-distance), a genome-scale metabolic model of an organism or community that the file does not name: 6 reactions and 6 genes.
The model file names no subsystems; reactions are grouped by the subsystem or pathway that their identifiers have in BiGG, VMH, KEGG or MetaCyc, so a group may be only a fragment of its pathway.

1. 2-Oxoadipate:lipoamde 2-oxidoreductase(decarboxylating and acceptor-succinylating) (mitochondria), EC 1.2.1.52, 1.2.4.2, 1.8.1.4
   2-oxoadipate(2-) + coenzyme A(4-) + NAD(1-) -> CO2 + glutaryl-CoA(5-) + NADH(2-)  (mitochondrion)
   Genes: HGNC:21350 and HGNC:2898 and HGNC:2911 and HGNC:8124

2. N6-(L-1,3-Dicarboxypropyl)-L-lysine:NAD+ oxidoreductase; N6-(L-1,3-Dicarboxypropyl)-L-lysine:NAD+ oxidoreductase (L-glutamate-forming) Lysine degradation EC:1.5.1.9
   H2O + NAD(1-) + L-saccharopinate(1-) <-> L-allysine + L-glutamate(1-) + H+ + NADH(2-)  (mitochondrion)
   Genes: HGNC:17366

3. L-aminoadipate-semialdehyde dehydrogenase (NADH), mitochondrial, EC 1.2.1.31
   L-allysine + H2O + NAD(1-) -> L-2-aminoadipate(1-) + 2 H+ + NADH(2-)  (mitochondrion)

4. L-2-Aminoadipate:2-oxoglutarate aminotransferase Lysine biosynthesis / Lysine degradation EC:2.6.1.39
   L-2-aminoadipate(1-) + 2-oxoglutarate(2-) <-> 2-oxoadipate(2-) + L-glutamate(1-)  (mitochondrion)
   Genes: HGNC:17929

5. saccharopine dehydrogenase (NADP, L-lysine forming), mitochondrial, EC 1.5.1.8
   2-oxoglutarate(2-) + H+ + L-lysinium(1+) + NADPH(4-) -> H2O + NADP(3-) + L-saccharopinate(1-)  (mitochondrion)
   Genes: HGNC:17366

6. saccharopine dehydrogenase (NAD, L-glutamate forming), mitochondrial, EC 1.5.1.10, 1.5.1.9
   H2O + NADP(3-) + L-saccharopinate(1-) -> L-allysine + L-glutamate(1-) + H+ + NADPH(4-)  (mitochondrion)
   Genes: HGNC:17366

Genes: HGNC:21350, HGNC:2898, HGNC:2911, HGNC:8124, HGNC:17366, HGNC:17929

Subsystem: Lysine metabolism